Citrobacter_freundii_UCI_32_SEED_model (linsalrob/Genotype-Phenotype-Modeling), a genome-scale metabolic model of Citrobacter freundii UCI 32: subsystems with one or two reactions
The model file names no subsystems; reactions are grouped by the subsystem or pathway that their identifiers have in BiGG, VMH, KEGG or MetaCyc, so a group may be only a fragment of its pathway.

- Carnitinyl-CoA ⇌ crotonobetainyl-CoA + H2O in the cytosol_0. Carnityl-CoA dehydratse (EC 4.2.1.-, 4.2.1.149), encoded by kb|g.212103.CDS.717.
- gamma-butyrobetaine [cytosol_0] + Carnitine [extracellular_0] ⇌ gamma-butyrobetaine [extracellular_0] + Carnitine [cytosol_0]. Carnitine/butyrobetaine antiporter, encoded by kb|g.212103.CDS.278.
Subsystem: L-carnitine degradation I

- Naphthyl-2-methyl-succinic acid + Succinyl-CoA ⇌ Succinate + Naphthyl-2-methyl-succinyl-CoA in the cytosol_0. rxn04713 (EC 2.8.3.-), encoded by unknown gene and kb|g.212103.CDS.1549.
Subsystem: Naphthalene degradation

- H+ + ATP + Lipoate ⇌ Lipoyl-AMP + PPi in the cytosol_0. ATP:lipoate adenylyltransferase (EC 2.7.7.63), encoded by kb|g.212103.CDS.605 or kb|g.212103.CDS.112.
Subsystem: Lipoic acid metabolism

- Spermidine + Acetyl-CoA → H+ + N1-Acetylspermidine + CoA in the cytosol_0. Spermidine acetyltransferase (EC 2.3.1.57), encoded by kb|g.212103.CDS.2574.
Subsystem: spermine and spermidine degradation I

- NAD + (R)-3-Hydroxybutanoate ⇌ H+ + NADH + Acetoacetate in the cytosol_0. 3 Hydroxybutanoate NAD oxidoreductase (EC 1.1.1.30), encoded by kb|g.212103.CDS.2648.
- Succinyl-CoA + Acetoacetate ⇌ Succinate + Acetoacetyl-CoA in the cytosol_0. Succinyl-CoA:3-oxo-acid CoA-transferase (EC 2.8.3.5), encoded by kb|g.212103.CDS.2733 or kb|g.212103.CDS.2065.
Subsystem: Synthesis and degradation of ketone bodies

- Arsenite [cytosol_0] ⇌ Arsenite [extracellular_0]. arsenite transporter via uniport, encoded by kb|g.212103.CDS.1150.
Subsystem: arsenic detoxification (mammals)

- NADP + D-glucose-6-phosphate ⇌ H+ + 6-phospho-D-glucono-1-5-lactone + NADPH in the cytosol_0. D-Glucose-6-phosphate:NADP+ 1-oxoreductase (EC 1.1.1.49), encoded by kb|g.212103.CDS.2484.
Subsystem: pentose phosphate pathway (oxidative branch) I

- S-Ribosylhomocysteine → 4-5-dihydroxy-2-3-pentanedione + Homocysteine in the cytosol_0. S-(5-deoxy-D-ribos-5-yl)-L-homocysteine homocysteine-lyase (EC 4.4.1.21), encoded by kb|g.212103.CDS.3267.
Subsystem: S-adenosyl-L-methionine cycle I

- 2 O2- → H2O2 + O2 in the cytosol_0. Superoxide:superoxide oxidoreductase (EC 1.15.1.1), encoded by kb|g.212103.CDS.4419 or kb|g.212103.CDS.2365 or kb|g.212103.CDS.1605.
Subsystem: superoxide radicals degradation

- UDP-glucose + D-glucose-6-phosphate ⇌ Trehalose 6-phosphate + UDP in the cytosol_0. UDPglucose:D-glucose-6-phosphate 1-alpha-D-glucosyltransferase (EC 2.4.1.15), encoded by kb|g.212103.CDS.2838.
Subsystem: trehalose biosynthesis I

- Propanal + NAD + CoA ⇌ Propionyl-CoA + H+ + NADH in the cytosol_0. methylmalonate-semialdehyde dehydrogenase (propanol) (EC 1.2.1.27), encoded by kb|g.212103.CDS.2644.
Subsystem: Xylene degradation

- 4-Nitrophenyl phosphate + H2O → PNP + H+ + Phosphate in the cytosol_0. 4-Nitrophenyl phosphate phosphohydrolase (EC 3.1.3.41), encoded by kb|g.212103.CDS.664.
Subsystem: Aminobenzoate degradation

- ATP + H2O + Selenide ⇌ 2 H+ + AMP + Phosphate + Selenophosphate in the cytosol_0. ATP:selenide, water phosphotransferase (EC 2.7.9.3), encoded by kb|g.212103.CDS.1568.
Subsystem: Selenocompound metabolism

- Isochorismate + H2O → Pyruvate + 2,3-Dihydroxy-2,3-dihydrobenzoate in the cytosol_0. Isochorismate pyruvate-hydrolase (EC 3.3.2.1), encoded by kb|g.212103.CDS.3326 or kb|g.212103.CDS.1812.
- 2,3-Dihydroxy-2,3-dihydrobenzoate + NAD → 2,3-Dihydroxybenzoate + H+ + NADH in the cytosol_0. 2,3-dihydro-2,3-dihydroxybenzoate:NAD+ oxidoreductase (EC 1.3.1.28), encoded by kb|g.212103.CDS.1741.
Subsystem: Biosynthesis of siderophore group nonribosomal peptides

- L-Alanine ⇌ D-Alanine in the cytosol_0. L-Alanine racemase (EC 5.1.1.1), encoded by kb|g.212103.CDS.613 or kb|g.212103.CDS.1950 or kb|g.212103.CDS.2209.
- ATP + 2 D-Alanine → H+ + Phosphate + Ala-Ala + ADP in the cytosol_0. D-AlanineD-Alanine ligase (ADP-forming) (EC 6.3.2.4), encoded by kb|g.212103.CDS.289 or kb|g.212103.CDS.474.
Subsystem: D-Alanine metabolism

- L-Malate + Ubiquinone-8 → Ubiquinol-8 + Oxaloacetate in the cytosol_0. Malate dehydrogenase (ubiquinone 8 as acceptor) (EC 1.1.99.16), encoded by kb|g.212103.CDS.2411.
Subsystem: TCA cycle VII (acetate-producers)

- Glycerol [cytosol_0] ⇌ Glycerol [extracellular_0]. glycerol transport in/out via diffusion reversible, encoded by kb|g.212103.CDS.4120.
Subsystem: glycerol degradation I

- D-Arabinose5-phosphate ⇌ D-Ribulose5-phosphate in the cytosol_0. D-Arabinose-5-phosphate ketol-isomerase (EC 5.3.1.13), encoded by kb|g.212103.CDS.2946.
Subsystem: superpathway of (Kdo)2-lipid A biosynthesis

- Glycerol-3-phosphate + strcoa → 1-octadecanoyl-sn-glycerol 3-phosphate + CoA in the cytosol_0. stearoyl-glycerol-3-phosphate O-acyltransferase (EC 2.3.1.15), encoded by (kb|g.212103.CDS.3852 and kb|g.212103.CDS.1411) or kb|g.212103.CDS.219.
Subsystem: superpathway of phospholipid biosynthesis I (bacteria)

- Glyceraldehyde3-phosphate + D-fructose-6-phosphate ⇌ D-Erythrose4-phosphate + D-Xylulose5-phosphate in the cytosol_0. D-Fructose 6-phosphate:D-glyceraldehyde-3-phosphate glycolaldehyde (EC 2.2.1.1), encoded by (kb|g.212103.CDS.3873 or kb|g.212103.CDS.3871) or kb|g.212103.CDS.1082 or kb|g.212103.CDS.950.
- Sedoheptulose 1,7-bisphosphate ⇌ D-Erythrose4-phosphate + Glycerone-phosphate in the cytosol_0. Sedoheptulose 1,7-bisphosphate D-glyceraldehyde-3-phosphate-lyase (EC 4.1.2.13), encoded by kb|g.212103.CDS.3111 or kb|g.212103.CDS.1928.
Subsystem: Carbon fixation in photosynthetic organisms

- Phosphoenolpyruvate + Glycerone ⇌ Pyruvate + Glycerone-phosphate in the cytosol_0. Phosphoenolpyruvate:glycerone phosphotransferase (EC 2.7.1.121), encoded by kb|g.212103.CDS.2156 or kb|g.212103.CDS.2156 or kb|g.212103.CDS.2455 or kb|g.212103.CDS.2156 or kb|g.212103.CDS.2822 or kb|g.212103.CDS.2156.
Subsystem: glycerol degradation V

- 4 H+ [extracellular_0] + Phosphate [cytosol_0] + ADP [cytosol_0] ⇌ ATP [cytosol_0] + 3 H+ [cytosol_0] + H2O [cytosol_0]. ATP synthase (four protons for one ATP) (EC 3.6.3.14), encoded by kb|g.212103.CDS.4260 and (kb|g.212103.CDS.4088 or kb|g.212103.CDS.3911 or kb|g.212103.CDS.57) and kb|g.212103.CDS.4170 and kb|g.212103.CDS.4392 and kb|g.212103.CDS.4245 and kb|g.212103.CDS.4119 and kb|g.212103.CDS.4261 and kb|g.212103.CDS.4308 and kb|g.212103.CDS.4551.
Subsystem: ATP biosynthesis

- Sedoheptulose7-phosphate + ATP ⇌ ADP + Sedoheptulose 1,7-bisphosphate in the cytosol_0. ATP:Sedoheptulose 7-phosphate 1-phosphotransferase (EC 2.7.1.11), encoded by kb|g.212103.CDS.4096.
Subsystem: sedoheptulose bisphosphate bypass

- Ubiquinone-8 + D-Lactate → Ubiquinol-8 + Pyruvate in the cytosol_0. D-lactate dehydrogenase (EC 1.1.2.4), encoded by kb|g.212103.CDS.2810 or kb|g.212103.CDS.2057.
Subsystem: superpathway of methylglyoxal degradation

- ocdca + H+ + ATP + CoA → AMP + PPi + strcoa in the cytosol_0. fatty-acid--CoA ligase (octadecanoate) (EC 6.2.1.3), encoded by kb|g.212103.CDS.1238 or kb|g.212103.CDS.2551.
- H+ + ATP + Myristic acid + CoA → Myristoyl-CoA + AMP + PPi in the cytosol_0. fatty-acid--CoA ligase (tetradecanoate) (EC 6.2.1.3), encoded by kb|g.212103.CDS.1238 or kb|g.212103.CDS.2551.
Subsystem: long-chain fatty acid activation

- H+ + FMN + NADPH → NADP + FMNH2 in the cytosol_0. FMNH2:NADP+ oxidoreductase (EC 1.5.1.29), encoded by kb|g.212103.CDS.1380 or kb|g.212103.CDS.1510.
- H+ + NADH + FMN → FMNH2 + NAD in the cytosol_0. FMNH2:NAD+ oxidoreductase (EC 1.5.1.29), encoded by kb|g.212103.CDS.1380.
Subsystem: Butirosin and neomycin biosynthesis

- H+ + Ubiquinone-8 + NADH → Ubiquinol-8 + NAD in the cytosol_0. NADH dehydrogenase (ubiquinone-8 ) (EC 1.6.5.3), encoded by kb|g.212103.CDS.1690 or kb|g.212103.CDS.4304.
- Succinate + Ubiquinone-8 ⇌ Ubiquinol-8 + Fumarate in the cytosol_0. succinate dehydrogenase (irreversible) (EC 1.3.99.1), encoded by ((kb|g.212103.CDS.833 or kb|g.212103.CDS.1316) and (kb|g.212103.CDS.327 or kb|g.212103.CDS.1445)) or (kb|g.212103.CDS.722 and kb|g.212103.CDS.1037 and unknown gene and kb|g.212103.CDS.1199 and kb|g.212103.CDS.204 and unknown gene) or (kb|g.212103.CDS.327 or kb|g.212103.CDS.1445).
Subsystem: aerobic respiration I (cytochrome c)

- Glycerol-3-phosphate + Ubiquinone-8 → Ubiquinol-8 + Glycerone-phosphate in the cytosol_0. glycerol-3-phosphate dehydrogenase (ubiquinone-8) (EC 1.1.99.5), encoded by (kb|g.212103.CDS.3007 and kb|g.212103.CDS.3681) or kb|g.212103.CDS.4557.
- Glycerol-3-phosphate + 2-Demethylmenaquinone 8 → 2-Demethylmenaquinol 8 + Glycerone-phosphate in the cytosol_0. glycerol-3-phosphate dehydrogenase (demethylmenaquinone-8) (EC 1.1.99.5), encoded by (kb|g.212103.CDS.3007 and kb|g.212103.CDS.3681) or kb|g.212103.CDS.4557.
Subsystem: glycerol-3-phosphate to cytochrome bo oxidase electron transfer

- L-3-Cyanoalanine + L-Glutamate ⇌ H2O + gamma-Glutamyl-beta-cyanoalanine in the cytosol_0. (5-Glutamyl)-peptide:amino-acid 5-glutamyltransferase (EC 2.3.2.2), encoded by kb|g.212103.CDS.4298.
Subsystem: Cyanoamino acid metabolism

- L-Tryptophan + H2O → indol + Pyruvate + NH3 in the cytosol_0. L-Tryotophan indole-lyase (deaminating) (EC 4.1.99.1), encoded by kb|g.212103.CDS.183.
Subsystem: Tryptophan metabolism

- Pyruvate + H2O + Ubiquinone-8 → Ubiquinol-8 + CO2 + Acetate in the cytosol_0. pyruvate oxidase (EC 1.2.2.2), encoded by kb|g.212103.CDS.2639.
Subsystem: pyruvate to cytochrome bo oxidase electron transfer

- ATP + GAR + Formate → H+ + Phosphate + ADP + N-Formyl-GAR in the cytosol_0. glycinamide ribonucleotide transformylase (EC 2.1.2.-), encoded by kb|g.212103.CDS.2373.
Subsystem: superpathway of purine nucleotides de novo biosynthesis II

- L-Aspartate4-semialdehyde + Pyruvate → Dihydrodipicolinate + H+ + 2 H2O in the cytosol_0. L-Aspartate-4-semialdehyde hydro-lyase (adding pyruvate and (EC 4.2.1.52), encoded by kb|g.212103.CDS.3663 or kb|g.212103.CDS.4239.
Subsystem: L-lysine biosynthesis I

- Ubiquinone-8 + S-Dihydroorotate → Ubiquinol-8 + Orotate in the cytosol_0. dihydoorotic acid dehydrogenase (quinone8) (EC 1.3.3.1), encoded by kb|g.212103.CDS.1253.
Subsystem: superpathway of histidine, purine, and pyrimidine biosynthesis

- kdo2-lipid a + ADP-L-glycero-D-manno-heptose ⇌ heptosyl-kdo2-lipidA + ADP in the cytosol_0. heptosyltransferase I (LPS core synthesis) (EC 2.4.1.-), encoded by kb|g.212103.CDS.4184.
- heptosyl-kdo2-lipidA + ADP-L-glycero-D-manno-heptose ⇌ ADP + heptosyl-heptosyl-kdo2-lipidA in the cytosol_0. heptosyltransferase II (LPS core synthesis) (EC 2.4.1.-), encoded by kb|g.212103.CDS.4281 or kb|g.212103.CDS.4069.
Subsystem: Lipid A-core biosynthesis (E. coli K-12)

- NADP + GLCN ⇌ H+ + 5-Dehydrogluconate + NADPH in the cytosol_0. D-Gluconate:NADP+ 5-oxidoreductase (EC 1.1.1.69), encoded by kb|g.212103.CDS.344.
Subsystem: L-idonate degradation

- H2O + Glucose-1-phosphate → D-Glucose + H+ + Phosphate in the cytosol_0. D-Glucose-1-phosphate phosphohydrolase (EC 3.1.3.10), encoded by kb|g.212103.CDS.1463.
Subsystem: glucose and glucose-1-phosphate degradation

- D-Glucose [extracellular_0] + H+ [extracellular_0] ⇌ D-Glucose [cytosol_0] + H+ [cytosol_0]. D-glucose transport in via proton symport, encoded by kb|g.212103.CDS.3904.
Subsystem: 1,3-propanediol biosynthesis (engineered)

- UDP-N-acetylglucosamine + Undecaprenylphosphate ⇌ UMP + Undecaprenyl diphospho N-acetyl-glucosamine in the cytosol_0. UDP-N-acetylglucosamine:undecaprenylphosphate N-acetylglucosamine -1-phosphate transferase (EC 2.7.8.33), encoded by kb|g.212103.CDS.4172.
Subsystem: enterobacterial common antigen biosynthesis

- FADH2 + Fumarate → Succinate + FAD in the cytosol_0. Succinate:(acceptor) oxidoreductase (EC 1.3.99.1), encoded by kb|g.212103.CDS.1199 or ((kb|g.212103.CDS.833 or kb|g.212103.CDS.1316) and unknown gene and (kb|g.212103.CDS.327 or kb|g.212103.CDS.1445)) or kb|g.212103.CDS.722 or kb|g.212103.CDS.1037 or kb|g.212103.CDS.204.
Subsystem: Carbon fixation pathways in prokaryotes

- H2O + PPi → 2 H+ + 2 Phosphate in the cytosol_0. Pyrophosphate phosphohydrolase (EC 3.6.1.1), encoded by kb|g.212103.CDS.2314 or (kb|g.212103.CDS.2266 or kb|g.212103.CDS.545).
Subsystem: (aminomethyl)phosphonate degradation

- L-2-Amino-acetoacetate + H+ → Aminoacetone + CO2 in the cytosol_0. L-2-amino-3-oxobutanoate decarboxylation (spontaneous), encoded by unknown gene.
Subsystem: aminopropanol phosphate biosynthesis II

- 2-Aminoadipate 6-semialdehyde → delta1-Piperideine-6-L-carboxylate + H+ + H2O in the cytosol_0. 2-Aminoadipate 6-semialdehyde (EC 1.4.1.18), encoded by unknown gene.
Subsystem: Tropane, piperidine and pyridine alkaloid biosynthesis

- NAD + 4MOP + CoA → Isovaleryl-CoA + CO2 + NADH in the cytosol_0. 4-Methyl-2-oxopentanoate:NAD+ oxidoreductase (EC 1.2.1.25), encoded by unknown gene.
Subsystem: L-leucine degradation I